Organism: Escherichia coli (strain B / REL606)
Category: Metabolite Pathway / Metabolic
Propagated by homology from PW001036

Description
Phospholipids are membrane components in E. coli. The major phospholipids of E. coli are phosphatidylethanolamine, phosphatidylglycerol, and cardiolipin. All phospholipids contain sn-glycerol-3-phosphate esterified with fatty acids at the sn-1 and sn-2 positions. The reaction starts from a glycerone phosphate (dihydroxyacetone phosphate) produced in glycolysis. The glycerone phosphate is transformed into an sn-glycerol 3-phosphate (glycerol 3 phosphate) by NADPH-driven glycerol-3-phosphate dehydrogenase. sn-Glycerol 3-phosphate is transformed to a 1-acyl-sn-glycerol 3-phosphate (lysophosphatidic acid). This can be achieved by an sn-glycerol-3-phosphate acyltransferase that interacts either with a long-chain acyl-CoA or with an acyl-[acp]. The 1-acyl-sn-glycerol 3-phosphate is transformed into a 1,2-diacyl-sn-glycerol 3-phosphate (phosphatidic acid) through a 1-acylglycerol-3-phosphate O-acyltransferase. This compound is then converted into a CPD-diacylglycerol through a CTP phosphatidate cytididyltransferase. CPD-diacylglycerol can be transformed either into an L-1-phosphatidylserine or an L-1-phosphatidylglycerol-phosphate through a phosphatidylserine synthase or a phosphatidylglycerophosphate synthase, respectively. The L-1-phosphatidylserine transforms into L-1-phosphatidylethanolamine through a phosphatidylserine decarboxylase. On the other hand, L-1-phosphatidylglycerol-phosphate gets transformed into an L-1-phosphatidyl-glycerol through a phosphatidylglycerophosphatase. These 2 products combine to produce a cardiolipin and an ethanolamine. The L-1 phosphatidyl-glycerol can also interact with cardiolipin synthase resulting in a glycerol and a cardiolipin.

References
PMID 8041620, PMID 9278503, PMID 16738553, PMID 10074094, PMID 6251087, PMID 6997313, PMID 1557036, PMID 2995358, PMID 2002065, PMID 9205837, PMID 3042771, PMID 7610040, PMID 3003065, PMID 8195097, PMID 9097040, PMID 2846511, PMID 8940025

Pathway: Phospholipid Biosynthesis CL(14:0/16:0/16:1(9Z)/14:0) (SMP0593058, PW630360)